methylerythritol phosphate pathway I in an organism or community that the file does not name
Subsystem of L_lactis_NZ9000 (DriesClose/Validation-PaRMMoSaHN), a genome-scale metabolic model of an organism or community that the file does not name. It holds 3 reactions and 2 genes.

1. Isopentenyl-diphosphate delta3-delta2-isomerase, EC 5.3.3.2
   Isopentenyldiphosphate <-> DMAPP  (cytosol)
   Genes: KDHFCO_02235

2. 1-Deoxy-D-xylulose-5-phosphate pyruvate-lyase (carboxylating), EC 2.2.1.7, 4.1.3.37
   H+ + Pyruvate + Glyceraldehyde3-phosphate -> CO2 + 1-deoxy-D-xylulose5-phosphate  (cytosol)
   Genes: KDHFCO_03955

3. Isopentenyl phosphate isomerase, EC 5.3.3.2
   Isopentenyl phosphate <-> DMAP  (cytosol)
   Genes: KDHFCO_02235